A KEGG organism pathway
Organism: Staphylococcus aureus 04-02981 (MRSA) (Prokaryotes > Bacteria > Bacilli > Staphylococcus)
Genes are placed on KEGG's reference pathway by orthology. The organism may not use every step.

Interactions and regulation (reference wiring, genes placed by orthology):
* Key: -> activation, -| inhibition, => induced expression, =| repressed expression, --- binding, -+- dissociation, ..> indirect effect, -/- lost interaction, ... state change.
* Orthophosphate is linked to phoR (relation type not given)
* phoR -> phoP (phosphorylation)
* phoP => phoB
* Potassium cation -> kdpD/SA2981_0071 [kdpD]
* kdpD/SA2981_0071 [kdpD] -> kdpE (phosphorylation)
* kdpE => kdpA; kdpB; kdpC
* SA2981_1276 [desK] -> SA2981_1277 [desR] (phosphorylation)
* vraS -> vraR (phosphorylation)
* Oxygen is linked to srrB (relation type not given)
* srrB -> srrA (phosphorylation)
* srrA => ctaA
* vicK -> vicR (phosphorylation)
* Oxygen is linked to SA2981_2329 [nreB] (relation type not given)
* SA2981_2329 [nreB] -> SA2981_2328 [nreC] (phosphorylation)
* SA2981_2328 [nreC] => narK; SA2981_2330 [nreA]; SA2981_2329 [nreB]; SA2981_2328 [nreC]; narG; narH; SA2981_2332 [narJ]; narI
* Bacitracin is linked to the complex of SA2981_2561 [braE] + SA2981_2562 [braD] (relation type not given)
* saeS -> saeR (phosphorylation)
* Colistin sulfate/Polymyxin B is linked to the complex of vraF + vraG (relation type not given)
* arlS -> arlR (phosphorylation)
* lytS -> lytR (phosphorylation)
* lytR => lrgA; lrgB
* agrD is linked to agrC via AIP-1/AIP-2/AIP-3
* agrC -> agrA (phosphorylation)
* D-Glucose 6-phosphate is linked to the complex of SA2981_0225 [hptA] + SA2981_0224 [hptS] (relation type not given)
* SA2981_0224 [hptS] -> SA2981_0223 [hptR] (phosphorylation)
* SA2981_0223 [hptR] => uhpT
* SA2981_2561 [braE] -> SA2981_2563 [braS]
* SA2981_2563 [braS] -> yvcP (phosphorylation)
* yvcP => SA2981_2562 [braD]; SA2981_2561 [braE]; vraD; bceB
* vraG -> bceS
* bceS -> bceR (phosphorylation)
* bceR => SA2981_1314 [mprF]; vraF; vraG; dltA; dltB; dltC; dltD

Genes:
* phoR (SA2981_1651): Phosphate regulon sensor protein PhoR [K07636; EC 2.7.13.3]
* phoP (SA2981_1652): Alkaline phosphatase synthesis transcriptional regulatory protein [K07658]
* phoB (SA2981_2566): Alkaline phosphatase [K01077; EC 3.1.3.1]
* pstS (SA2981_1343): Phosphate ABC transporter, periplasmic phosphate-binding protein PstS [K02040]
* degP (SA2981_1686): Serine protease, DegP/HtrA, do-like protein [K04771; EC 3.4.21.107]
* SA2981_0071: Osmosensitive K+ channel histidine kinase KdpD [K07646; EC 2.7.13.3]
* kdpD (SA2981_2019): Osmosensitive K+ channel histidine kinase KdpD [K07646; EC 2.7.13.3]
* kdpE (SA2981_0070): DNA-binding response regulator KdpE [K07667]
* kdpE (SA2981_2020): DNA-binding response regulator KdpE [K07667]
* kdpA (SA2981_0072): Potassium-transporting ATPase A chain [K01546]
* kdpA (SA2981_2018): Potassium-transporting ATPase A chain [K01546]
* kdpB (SA2981_0073): Potassium-transporting ATPase B chain [K01547; EC 7.2.2.6]
* kdpB (SA2981_2017): Potassium-transporting ATPase B chain [K01547; EC 7.2.2.6]
* kdpC (SA2981_0074): Potassium-transporting ATPase C chain [K01548]
* kdpC (SA2981_2016): Potassium-transporting ATPase C chain [K01548]
* srrB (SA2981_1448): Staphylococcal respiratory response protein SrrB [K07651; EC 2.7.13.3]
* srrA (SA2981_1449): Staphylococcal respiratory response protein SrrA [K07775]
* ctaA (SA2981_1072): Heme A synthase, cytochrome oxidase biogenesis protein Cox15-CtaA [K02259; EC 1.17.99.9]
* vicK (SA2981_0019): Two-component sensor kinase [K07652; EC 2.7.13.3]
* vicR (SA2981_0018): Two-component response regulator [K07668]
* dnaA (SA2981_0001): Chromosomal replication initiator protein DnaA [K02313]
* saeS (SA2981_0682): Sensor histidine protein kinase SaeS (exoprotein expression protein S) [K10681; EC 2.7.13.3]
* saeR (SA2981_0683): Response regulator SaeR [K10682]
* vraD (SA2981_2640): ABC transporter ATP-binding protein [K11631]
* bceB (SA2981_2641): Bacitracin export permease protein BceB [K11632]
* SA2981_2561: ABC transporter permease protein [K19084]
* SA2981_2562: ABC transporter, ATP-binding protein [K19083]
* SA2981_2563: Putative two-component sensor histidine kinase [K19081; EC 2.7.13.3]
* yvcP (SA2981_2564): Two-component response regulator YvcP [K19082]
* vraG (SA2981_0638): Bacitracin export permease protein BceB [K19080]
* vraF (SA2981_0637): Bacitracin export ATP-binding protein BceA [K19079]
* bceS (SA2981_0636): Two-component sensor histidine kinase BceS [K19077; EC 2.7.13.3]
* bceR (SA2981_0635): Two-component response regulator BceR [K19078]
* dltA (SA2981_0887): D-alanine--poly(phosphoribitol) ligase subunit 1 [K03367; EC 6.1.1.13]
* dltB (SA2981_0888): D-alanyl transfer protein DltB [K03739]
* dltC (SA2981_0889): D-alanine--poly(phosphoribitol) ligase subunit 2 [K14188; EC 6.1.1.13]
* dltD (SA2981_0890): Poly(glycerophosphate chain) D-alanine transfer protein DltD [K03740]
* SA2981_1314: FmtC (MrpF) protein involved in methicillin resistance / L-lysine modification of phosphatidylglycerol [K14205; EC 2.3.2.3]
* arlS (SA2981_1368): Two component system histidine kinase ArlS [K18940; EC 2.7.13.3]
* arlR (SA2981_1369): Putative response regulator ArlR [K18941]
* SA2981_0908: hypothetical protein [K06347]
* SA2981_1660: NADP-dependent malic enzyme [K00027; EC 1.1.1.38]
* lytS (SA2981_0260): Autolysis histidine kinase LytS [K07704; EC 2.7.13.3]
* lytR (SA2981_0261): Autolysis response regulater LytR [K07705]
* lrgA (SA2981_0262): Antiholin-like protein LrgA [K05338]
* lrgB (SA2981_0263): LrgA-associated membrane protein LrgB [K05339]
* agrB (SA2981_1977): Accessory gene regulator B [K07813]
* agrD (SA2981_1978): Accessory gene regulator D (pheromone precursor, type II) [K07800]
* agrC (SA2981_1979): Histidine kinase of the competence regulon ComD [K07706; EC 2.7.13.3]
* agrA (SA2981_1980): Response regulator of the competence regulon ComE [K07707]
* narG (SA2981_2334): Respiratory nitrate reductase alpha chain [K00370; EC 1.7.5.1, 1.7.99.-]
* narH (SA2981_2333): Respiratory nitrate reductase beta chain [K00371; EC 1.7.5.1, 1.7.99.-]
* narI (SA2981_2331): Respiratory nitrate reductase gamma chain [K00374; EC 1.7.5.1, 1.7.99.-]
* SA2981_2332: Respiratory nitrate reductase delta chain [K00373]
* uhpT (SA2981_0222): Hexose phosphate transport protein UhpT [K07784]
* SA2981_1276: Two-component sensor histidine kinase [K07778; EC 2.7.13.3]
* SA2981_1277: DNA-binding response regulator [K07693]
* vraS (SA2981_1841): Two-component sensor histidine kinase, sensor protein vraS [K07681; EC 2.7.13.3]
* vraR (SA2981_1840): Two component transcriptional regulator VraR, LuxR family [K07694]
* SA2981_2329: Two component sensor histidine kinase [K07683; EC 2.7.13.3]
* SA2981_2328: Two-component response regulator [K07696]
* SA2981_2330: hypothetical protein [K10851]
* narK (SA2981_2325): Nitrate/nitrite transporter [K10850]
* glnA (SA2981_1266): Glutamine synthetase type I [K01915; EC 6.3.1.2]
* 3-ketoacyl-CoA thiolase (SA2981_0352): Acetyl-CoA acetyltransferase [K00626; EC 2.3.1.9]
* vraB (SA2981_0553): 3-ketoacyl-CoA thiolase; Acetyl-CoA acetyltransferase [K00626; EC 2.3.1.9]
* SA2981_0225: Periplasmic-iron-binding protein BitC [K25211]
* SA2981_0224: Two-component sensor histidine kinase [K25212; EC 2.7.13.3]
* SA2981_0223: Two-component response regulator [K25213]
* SA2981_1042: Cytochrome d ubiquinol oxidase subunit I [K00425; EC 7.1.1.7]
* SA2981_1043: Cytochrome d ubiquinol oxidase subunit II [K00426; EC 7.1.1.7]
* SA2981_1837: Low molecular weight protein tyrosine phosphatase [K25307; EC 3.1.3.48]
* SA2981_0165: Capsular polysaccharide synthesis enzyme Cap8P [K01791; EC 5.1.3.14]
* mnaA (SA2981_2051): UDP-N-acetylglucosamine 2-epimerase [K01791; EC 5.1.3.14]
* capO (SA2981_0164): Capsular polysaccharide synthesis enzyme Cap8O [K02472; EC 1.1.1.336]

Name of this pathway: Two-component system - Staphylococcus aureus 04-02981 (MRSA)
KEGG pathway suy02020
Class: Environmental Information Processing > Signal transduction

Two-component signal transduction systems enable bacteria to sense, respond, and adapt to changes in their environment or in their intracellular state. Each two-component system consists of a sensor protein-histidine kinase (HK) and a response regulator (RR). In the prototypical two-component pathway, the sensor HK phosphorylates its own conserved His residue in response to a signal(s) in the environment. Subsequently, the phosphoryl group of HK is transferred onto a specific Asp residue on the RR. The activated RR can then effect changes in cellular physiology, often by regulating gene expression. Two-component pathways thus often enable cells to sense and respond to stimuli by inducing changes in transcription.
